Cardiolipin Biosynthesis CL(15:0/a-15:0/a-15:0/19:0) (SMP0662964)

Organism: Rattus norvegicus
Category: Metabolite Pathway / Metabolic
Propagated by homology from SMP0222450

Summary:
Cardiolipin (CL) is an important component of the inner mitochondrial membrane where it constitutes about 20% of the total lipid composition. It is essential for the optimal function of numerous enzymes that are involved in mitochondrial energy metabolism (Wikipedia). Cardiolipin biosynthesis occurs mainly in the mitochondria, but there also exists an alternative synthesis route for CDP-diacylglycerol that takes place in the endoplasmic reticulum. This second route may supplement this pathway. All membrane-localized enzymes are coloured dark green in the image. First, dihydroxyacetone phosphate (or glycerone phosphate) from glycolysis is used by the cytosolic enzyme glycerol-3-phosphate dehydrogenase [NAD(+)] to synthesize sn-glycerol 3-phosphate. Second, the mitochondrial outer membrane enzyme glycerol-3-phosphate acyltransferase esterifies an acyl-group to the sn-1 position of sn-glycerol 3-phosphate to form 1-acyl-sn-glycerol 3-phosphate (lysophosphatidic acid or LPA). Third, the enzyme 1-acyl-sn-glycerol-3-phosphate acyltransferase converts LPA into phosphatidic acid (PA or 1,2-diacyl-sn-glycerol 3-phosphate) by esterifying an acyl-group to the sn-2 position of the glycerol backbone. PA is then transferred to the inner mitochondrial membrane to continue cardiolipin synthesis. Fourth, magnesium-dependent phosphatidate cytidylyltransferase catalyzes the conversion of PA into CDP-diacylglycerol. Fifth, CDP-diacylglycerol--glycerol-3-phosphate 3-phosphatidyltransferase synthesizes phosphatidylglycerophosphate (PGP). Sixth, phosphatidylglycerophosphatase and protein-tyrosine phosphatase dephosphorylates PGP to form phosphatidylglycerol (PG). Last, cardiolipin synthase catalyzes the synthesis of cardiolipin by transferring a phosphatidyl group from a second CDP-diacylglycerol to PG. It requires a divalent metal cation cofactor.

References:
PMID 15057822, PMID 22673903, PMID 15489334, PMID 15632090